Nucleotide interconversion in Bacteroides coprophilus DSM 18228
Subsystem of AGORA 1.03 Bacteroides coprophilus DSM 18228, a genome-scale metabolic model of Bacteroides coprophilus DSM 18228. It holds 64 reactions and 32 genes.

reaction | equation | compartment | EC | gene rule | PMID
2,3-Cyclic UMP 3-nucleotidohydrolase | 2,3-cyclic UMP(1-) + H2O -> 3-UMP(2-) + H+ | cytosol | - | 547042.5.peg.1230 or 547042.5.peg.2523 | -
2,3-Cyclic CMP 3-nucleotidohydrolase | 2,3-Cyclic CMP + H2O -> 3-cmp + H+ | cytosol | - | 547042.5.peg.1230 or 547042.5.peg.2523 | -
2,3-Cyclic AMP 3-nucleotidohydrolase | 2,3-Cyclic AMP + H2O -> 3-AMP(2-) + H+ | cytosol | - | 547042.5.peg.1230 or 547042.5.peg.2523 | -
2,3-Cyclic GMP 3-nucleotidohydrolase | 2,3-Cyclic GMP + H2O -> 3-GMP + H+ | cytosol | - | 547042.5.peg.1230 or 547042.5.peg.2523 | -
Adenylate Kinase | AMP + ATP <-> 2 ADP | cytosol | 2.7.4.3 | 547042.5.peg.1622 | -
Adentylate Kinase (GTP) | AMP + GTP <-> ADP + GDP | cytosol | 2.7.4.10, 2.7.4.4 | 547042.5.peg.1622 | -
ADPribose Diphosphatase | ADPribose + H2O -> AMP + 2 H+ + alpha-D-Ribose 5-phosphate | cytosol | 3.6.1.13 | 547042.5.peg.2665 | -
Adenylyl-Selenate Kinase | Adenylylselenate + ATP -> 3-Phosphoadenylylselenate + ADP + H+ | cytosol | 2.7.1.25 | 547042.5.peg.2014 | -
Adenylosuccinate Synthase | L-aspartate(1-) + GTP + IMP -> N6-(1,2-Dicarboxyethyl)-AMP + GDP + 2 H+ + phosphate | cytosol | 6.3.4.4 | 547042.5.peg.2875 | -
AMP nucleosidase | AMP + H2O -> Adenine + alpha-D-Ribose 5-phosphate | cytosol | 3.2.2.4 | 547042.5.peg.2228 | -
Purine-Nucleoside Phosphorylase (Adenosine) | Adenosine + phosphate <-> Adenine + alpha-D-Ribose 1-phosphate | cytosol | 2.4.2.1 | 547042.5.peg.1171 or 547042.5.peg.451 | -
Purine-Nucleoside Phosphorylase (Xanthosine) | phosphate + xanthosine <-> alpha-D-Ribose 1-phosphate + Xanthine | cytosol | 2.4.2.-, 2.4.2.1 | 547042.5.peg.1171 or 547042.5.peg.451 | -
3, 5-Bisphosphate Nucleotidase | H2O + adenosine 3,5-bismonophosphate(4-) -> AMP + phosphate | cytosol | 3.1.3.7, 3.1.3.97 | 547042.5.peg.2012 | -
ATPcytidine 5-Phosphotransferase | ATP + Cytidine -> ADP + CMP + H+ | cytosol | 2.7.1.213, 2.7.1.48 | 547042.5.peg.2163 or 547042.5.peg.963 | -
cytidine kinase (GTP) | Cytidine + GTP -> CMP + GDP + H+ | cytosol | 2.7.1.213, 2.7.1.48 | 547042.5.peg.2163 or 547042.5.peg.963 | -
Cytidylate Kinase (CMP) | ATP + CMP <-> ADP + CDP | cytosol | 2.7.4.14, 2.7.4.25 | 547042.5.peg.1248 or 547042.5.peg.1888 or 547042.5.peg.1945 | -
adenylate kinase (CTP) | AMP + CTP <-> ADP + CDP | cytosol | - | 547042.5.peg.1622 | -
Nucleoside-Diphosphate Kinase (ATP:CDP) | ATP + CDP <-> ADP + CTP | cytosol | 2.7.4.6 | 547042.5.peg.1464 | -
ribonucleoside-triphosphate reductase (CTP) | CTP + Reduced thioredoxin -> dCTP + H2O + Oxidized thioredoxin | cytosol | 1.17.4.2 | 547042.5.peg.2055 | -
adenylate kinase (dCTP) | AMP + dCTP <-> ADP + dCDP | cytosol | - | 547042.5.peg.1622 | -
Cytidylate Kinase (dCMP) | ATP + dCMP <-> ADP + dCDP | cytosol | 2.7.4.13, 2.7.4.14, 2.7.4.25 | 547042.5.peg.1248 or 547042.5.peg.1888 or 547042.5.peg.1945 | -
Nucleoside-Diphosphate Kinase (ATP:dCDP) | ATP + dCDP <-> ADP + dCTP | cytosol | 2.7.4.6 | 547042.5.peg.1464 | -
Deoxyguanylate Kinase (dGMP:ATP) | ATP + dGMP <-> ADP + dGDP | cytosol | 2.7.4.12, 2.7.4.13, 2.7.4.8 | 547042.5.peg.1535 | -
adenylate kinase (dGTP) | AMP + dGTP <-> ADP + dGDP | cytosol | - | 547042.5.peg.1622 | -
Nucleoside-Diphosphate Kinase (ATP:dGDP) | ATP + dGDP <-> ADP + dGTP | cytosol | 2.7.4.6 | 547042.5.peg.1464 | -
Nucleoside triphosphate tripolyhydrolase | dGTP + H2O -> Deoxyguanosine + triphosphate(5-) | cytosol | 3.1.5.1 | 547042.5.peg.2099 | -
adenylate kinase (Inorganic triphosphate) | AMP + triphosphate(5-) <-> ADP + Diphosphate | cytosol | 2.7.4.3 | 547042.5.peg.1622 | -
Deoxyuridine Kinase (ATP:Deoxyuridine) | ATP + Deoxyuridine -> ADP + dUMP + H+ | cytosol | 2.7.1.145, 2.7.1.21 | 547042.5.peg.2301 | -
Thymidylate Synthase | dUMP + 5,10-Methylenetetrahydrofolate -> 7,8-Dihydrofolate + dTMP | cytosol | 2.1.1.45 | 547042.5.peg.1933 | -
DTMP Kinase | ATP + dTMP -> ADP + dTDP | cytosol | 2.7.4.12, 2.7.4.13, 2.7.4.9 | - | -
adenylate kinase (dTTP) | AMP + dTTP <-> ADP + dTDP | cytosol | - | 547042.5.peg.1622 | -
Nucleoside-Diphosphate Kinase (ATP:dTDP) | ATP + dTDP <-> ADP + dTTP | cytosol | 2.7.4.6 | 547042.5.peg.1464 | -
Nucleoside triphosphate pyrophosphorylase (dttp) | dTTP + H2O -> dTMP + H+ + Diphosphate | cytosol | 3.6.1.19, 3.6.1.9 | - | -
ATP:dUMP Phosphotransferase | ATP + dUMP <-> ADP + dUDP | cytosol | - | 547042.5.peg.2001 | -
adenylate kinase (dUTP) | AMP + dUTP <-> ADP + dUDP | cytosol | - | 547042.5.peg.1622 | -
Nucleoside-Diphosphate Kinase (ATP:dUDP) | ATP + dUDP <-> ADP + dUTP | cytosol | 2.7.4.6 | 547042.5.peg.1464 | -
Deoxyuridine Phosphorylase | Deoxyuridine + phosphate <-> 2-Deoxy-D-ribose 1-phosphate + uracil | cytosol | 2.4.2.1, 2.4.2.2, 2.4.2.3 | 547042.5.peg.1171 or 547042.5.peg.451 | -
IMP Dehydrogenase | H2O + IMP + NAD+ -> H+ + NADH + Xanthosine 5-phosphate | cytosol | 1.1.1.205 | 547042.5.peg.2328 | -
GMP Synthase | ATP + L-glutamine + H2O + Xanthosine 5-phosphate -> AMP + L-glutamate(1-) + GMP + 2 H+ + Diphosphate | cytosol | 6.3.5.2 | (547042.5.peg.1049 and 547042.5.peg.1050) or 547042.5.peg.1067 | -
Guanylate Kinase (GMP:ATP) | ATP + GMP <-> ADP + GDP | cytosol | 2.7.4.8 | 547042.5.peg.1535 | -
guanylate kinase (GMPdATP) | dATP + GMP <-> dADP + GDP | cytosol | 2.7.4.8 | 547042.5.peg.1535 | -
adenylate kinase (dATP) | AMP + dATP <-> ADP + dADP | cytosol | - | 547042.5.peg.1622 | -
Nucleoside-Diphosphate Kinase (ATP:dADP) | ATP + dADP <-> ADP + dATP | cytosol | 2.7.4.6 | 547042.5.peg.1464 | -
ATP:AMP Phosphotransferase Ec:2.7.4.11 | ATP + dAMP(2-) <-> ADP + dADP | cytosol | - | 547042.5.peg.1622 | -
5-Nucleotidase (GMP) | GMP + H2O -> Guanosine + phosphate | cytosol | 3.1.3.5 | 547042.5.peg.1230 or (547042.5.peg.2947 and 547042.5.peg.2948) | -
5-Nucleotidase (XMP) | H2O + Xanthosine 5-phosphate -> phosphate + xanthosine | cytosol | 3.1.3.5 | 547042.5.peg.1230 or (547042.5.peg.2947 and 547042.5.peg.2948) | -
Nucleoside-Diphosphate Kinase (ATP:GDP) | ATP + GDP <-> ADP + GTP | cytosol | 2.7.4.6 | 547042.5.peg.1464 | -
Nucleoside-Diphosphate Kinase (ATP:UDP) | ATP + UDP <-> ADP + UTP | cytosol | 2.7.4.6 | 547042.5.peg.1464 | -
CTP Synthase (NH3) | ATP + Ammonium + UTP -> ADP + CTP + 2 H+ + phosphate | cytosol | 6.3.4.2 | 547042.5.peg.59 | -
UTPcytidine 5-phosphotransferase | Cytidine + UTP -> CMP + H+ + UDP | cytosol | - | 547042.5.peg.2163 or 547042.5.peg.963 | -
ribonucleoside-triphosphate reductase (UTP) | Reduced thioredoxin + UTP -> dUTP + H2O + Oxidized thioredoxin | cytosol | 1.17.4.2 | 547042.5.peg.2055 | -
Uridine triphosphate:AMP phosphotransferase | AMP + UTP <-> ADP + UDP | cytosol | - | 547042.5.peg.1622 | -
5-Nucleotidase (dAMP) | dAMP(2-) + H2O -> 2-deoxyadenosine + phosphate | cytosol | 3.1.3.5, 3.1.3.89 | 547042.5.peg.1230 or (547042.5.peg.2947 and 547042.5.peg.2948) | -
5-Nucleotidase (AMP) | AMP + H2O -> Adenosine + phosphate | cytosol | 3.1.3.5 | 547042.5.peg.1230 or (547042.5.peg.2947 and 547042.5.peg.2948) | -
5-Nucleotidase (dGMP) | dGMP + H2O -> Deoxyguanosine + phosphate | cytosol | 3.1.3.5, 3.1.3.89 | 547042.5.peg.1230 or (547042.5.peg.2947 and 547042.5.peg.2948) | -
guanosine-3,5-bis(diphosphate) 3-diphosphatase | H2O + Guanosine 3,5-bis(diphosphate) -> GDP + Diphosphate | cytosol | 3.1.7.2 | 547042.5.peg.2257 | -
ribonucleoside-triphosphate reductase (ATP) | ATP + Reduced thioredoxin -> dATP + H2O + Oxidized thioredoxin | cytosol | 1.17.4.2 | 547042.5.peg.2055 | -
ribonucleoside-triphosphate reductase (GTP) | GTP + Reduced thioredoxin -> dGTP + H2O + Oxidized thioredoxin | cytosol | 1.17.4.2 | 547042.5.peg.2055 | -
Sulfate Adenylyltransferase | ATP + H+ + sulfate -> 5-adenylyl sulfate(2-) + Diphosphate | cytosol | 2.7.7.4 | 547042.5.peg.2015 and 547042.5.peg.2016 | -
Adenylyl-Sulfate Kinase | 5-adenylyl sulfate(2-) + ATP -> ADP + H+ + Phosphoadenosine phosphosulfate | cytosol | 2.7.1.25 | 547042.5.peg.2014 | -
Thymidine Kinase (ATP:Thymidine) | ATP + Thymidine -> ADP + dTMP + H+ | cytosol | 2.7.1.145, 2.7.1.21 | 547042.5.peg.2301 | -
UMP Kinase | ATP + UMP <-> ADP + UDP | cytosol | 2.7.4.14, 2.7.4.22, 2.7.4.4 | 547042.5.peg.2001 | -
ITPcytidine 5-phosphotransferase | Cytidine + ITP(3-) -> CMP + H+ + IDP(3-) | cytosol | - | 547042.5.peg.1248 or 547042.5.peg.1888 or 547042.5.peg.1945 | -
Nucleoside-Diphosphate Kinase (ATP:IDP) | ATP + IDP(3-) <-> ADP + ITP(3-) | cytosol | 2.7.4.6 | 547042.5.peg.1464 | -